Streptomycin biosynthesis in an organism or community that the file does not name
Subsystem of B. uniformis H1 (complicatedZ/CGP), a genome-scale metabolic model of an organism or community that the file does not name. It holds 7 reactions and 11 genes.
The model file names no subsystems; reactions are grouped by the subsystem or pathway that their identifiers have in BiGG, VMH, KEGG or MetaCyc, so a group may be only a fragment of its pathway.

1. dTTP:alpha-D-glucose-1-phosphate thymidylyltransferase, EC 2.7.7.24
   Glucose-1-phosphate + TTP => PPi + dTDPglucose  (cytosol)
   Genes: FBJFAGJM_02446

2. dTDPglucose 4,6-hydro-lyase, EC 4.2.1.46
   dTDPglucose => H2O + dTDP-4-oxo-6-deoxy-D-glucose  (cytosol)
   Genes: FBJFAGJM_01298 or FBJFAGJM_02445

3. dTDP-4-dehydro-6-deoxy-D-glucose 3,5-epimerase, EC 5.1.3.13
   dTDP-4-oxo-6-deoxy-D-glucose <=> dTDP-4-oxo-L-rhamnose  (cytosol)
   Genes: FBJFAGJM_01567 or FBJFAGJM_01299

4. dTDP-6-deoxy-L-mannose:NADP+ 4-oxidoreductase, EC 1.1.1.133
   NADP + dTDP-rhamnose <=> NADPH + H+ + dTDP-4-oxo-L-rhamnose  (cytosol)
   Genes: FBJFAGJM_00620 or FBJFAGJM_01470

5. 1D-myo-inositol-3-phosphate lyase (isomerizing), EC 5.5.1.4
   D-glucose-6-phosphate <=> Inositol 3-phosphate  (cytosol)
   Genes: FBJFAGJM_00797

6. 1D-myo-Inositol 3-phosphate phosphohydrolase, EC 3.1.3.25
   H2O + Inositol 3-phosphate => Phosphate + L-Inositol  (cytosol)
   Genes: FBJFAGJM_03556

7. myo-Inositol:NAD+ 2-oxidoreductase, EC 1.1.1.18
   NAD + L-Inositol <=> NADH + H+ + 2-Inosose  (cytosol)
   Genes: FBJFAGJM_03139 or FBJFAGJM_03140